One subsystem of Gut microbiome atlas model msp_0127, a genome-scale metabolic model of Ruminococcus sp. CAG:353 & sp. 2789STDY5834938 (metagenomic species pangenome msp_0127): 12 reactions.
The model file names no subsystems; reactions are grouped by the subsystem or pathway that their identifiers have in BiGG, VMH, KEGG or MetaCyc, so a group may be only a fragment of its pathway.

- H+ + Oxalosuccinate => CO2 + 2-Oxoglutarate in the cytosol. Oxalosuccinate:NADP+ oxidoreductase (decarboxylating) (EC 1.1.1.42), no gene assigned.
- CoA + 2-Oxoglutarate + 2 Oxidizedferredoxin => CO2 + 2 H+ + Succinyl-CoA + 2 Reducedferredoxin in the cytosol. 2-oxoglutarate:ferredoxin oxidoreductase (decarboxylating) (EC 1.2.7.3), no gene assigned.
- Succinyl-CoA + Dihydrolipoamide <=> CoA + S-Succinyldihydrolipoamide in the cytosol. succinyl-CoA:enzyme N6-(dihydrolipoyl)lysine S-succinyltransferase (EC 2.3.1.61), no gene assigned.
- NAD + L-Malate <=> NADH + Oxaloacetate + H+ in the cytosol. (S)-malate:NAD+ oxidoreductase (EC 1.1.1.37), no gene assigned.
- ATP + Pyruvate + H2CO3 <=> ADP + Phosphate + Oxaloacetate + H+ in the cytosol. Pyruvate:carbon-dioxide ligase (ADP-forming) (EC 6.4.1.1), no gene assigned.
- H2O + Acetyl-CoA + Oxaloacetate => CoA + H+ + Citrate in the cytosol. Citrate oxaloacetate-lyase ((pro-3S)-CH2COO- -> acetyl-CoA) (EC 2.3.3.1, 2.3.3.3, 4.1.3.7), no gene assigned.
- Citrate <=> H2O + cis-Aconitate in the cytosol. citrate hydro-lyase (EC 4.2.1.3, 4.2.1.4), no gene assigned.
- Isocitrate <=> H2O + cis-Aconitate in the cytosol. isocitrate hydro-lyase (EC 4.2.1.3), no gene assigned.
- L-Malate <=> H2O + Fumarate in the cytosol. (S)-Malate hydro-lyase (EC 4.2.1.2), no gene assigned.
- Succinate + Q <=> Fumarate + QH2 in the cytosol. Succinate:ubiquinone oxidoreductase (EC 1.3.5.1), no gene assigned.
- NADPH + H+ + Oxalosuccinate => NADP + Isocitrate in the cytosol. Isocitrate:NADP+ oxidoreductase (decarboxylating) (EC 1.1.1.42), no gene assigned.
- NAD + Isocitrate => NADH + CO2 + 2-Oxoglutarate in the cytosol. Isocitrate:NAD+ oxidoreductase (decarboxylating) (EC 1.1.1.41, 1.1.1.286), no gene assigned.

Subsystem: Citrate cycle (TCA cycle)